Path2Models BMID000000141951: Glycosphingolipid biosynthesis - ganglio series
Organism: Lactobacillus plantarum (strain ATCC BAA-793 / NCIMB 8826 / WCFS1)
2 reactions and 1 gene.
The model assigns no subsystems; reactions are grouped by the KEGG pathway of their KEGG reaction, so a group may be only a fragment of its pathway. Arrows are two-way because the pipeline did not curate directions.

reaction | equation | compartment | EC | gene rule | PMID
(N-Acetylneuraminyl)-galactosylglucosylceramide N-acetylgalactosaminyltransferase | H(+) + UDP + beta-D-GalNAc-(1->4)-[alpha-Neu5Ac-(2->3)]-beta-D-Gal-(1->4)-beta-D-Glc-(1<->1')-Cer <=> UDP-N-acetyl-alpha-D-galactosamine + alpha-N-acetylneuraminyl-(2->3)-alpha-D-galactosyl-(1->4)-beta-D-glucosyl-(1<->1)-ceramide | intracellular | 2.4.1.165, 2.4.1.92 | lp_3645 | -
N-Acetyl-D-galactosaminyl-(N-acetylneuraminyl)-D-galactosyl-D- glucosylceramide N-acetylhexosaminohydrolase | H2O + beta-D-GalNAc-(1->4)-[alpha-Neu5Ac-(2->3)]-beta-D-Gal-(1->4)-beta-D-Glc-(1<->1')-Cer <=> N-acetyl-D-galactosamine + alpha-N-acetylneuraminyl-(2->3)-alpha-D-galactosyl-(1->4)-beta-D-glucosyl-(1<->1)-ceramide | intracellular | 3.2.1.52 | lp_3645 | -